Pathway: Metabolic pathways - Denitratisoma oestradiolicum (part 5 of 7)
KEGG pathway doe01100
Organism: Denitratisoma oestradiolicum (Prokaryotes > Bacteria > Betaproteobacteria > Denitratisoma)
The steps and any description are KEGG's general ones. This genome's genes are matched to them by orthology.

[Assimilatory sulfate reduction, sulfate => H2S (module M00176, partly present)]
(4) Sulfite <=> Hydrogen sulfide. Hydrogen sulfide + 3 NADP+ + 3 H2O <=> Sulfite + 3 NADPH + 3 H+ (R00858, EC 1.8.1.2). Catalysed by sulfite reductase (NADPH) hemoprotein beta-component: DENOEST_0688.

[Proline metabolism (module M00972, partly present)]
(1) L-Ornithine <=> L-Glutamate 5-semialdehyde. L-Ornithine + 2-Oxoglutarate <=> L-Glutamate 5-semialdehyde + L-Glutamate (R00667, EC 2.6.1.13). Catalysed by ornithine--oxo-acid transaminase: DENOEST_1025.
(2) L-Glutamate 5-semialdehyde <=> (S)-1-Pyrroline-5-carboxylate. L-Glutamate 5-semialdehyde <=> (S)-1-Pyrroline-5-carboxylate + H2O (R03314). Non-enzymatic.
(3) (S)-1-Pyrroline-5-carboxylate <=> L-Proline. L-Proline + NAD+ <=> (S)-1-Pyrroline-5-carboxylate + NADH + H+ (R01248, EC 1.5.1.2). Catalysed by pyrroline-5-carboxylate reductase: proC. Alternatively: Reaction R01251 (proC), as in step 4 of module M00015.
(4) L-Proline <=> (S)-1-Pyrroline-5-carboxylate. Reaction R01253 (DENOEST_1024), as in step 1 of module M00970.

[CDP-Tyv biosynthesis, Glc-1P => CDP-Par => CDP-Tyv (module M01029, partly present)]
(1) D-Glucose 1-phosphate <=> CDP-glucose. CTP + D-Glucose 1-phosphate <=> Diphosphate + CDP-glucose (R00956, EC 2.7.7.33). Catalysed by glucose-1-phosphate cytidylyltransferase: rfbF (DENOEST_3340).
(2) CDP-glucose <=> CDP-4-dehydro-6-deoxy-D-glucose. CDP-glucose <=> CDP-4-dehydro-6-deoxy-D-glucose + H2O (R02426, EC 4.2.1.45). Catalysed by CDP-glucose 4,6-dehydratase: rfbG (DENOEST_3341).
(3) CDP-4-dehydro-6-deoxy-D-glucose <=> CDP-4-dehydro-3,6-dideoxy-D-glucose. CDP-4-dehydro-3,6-dideoxy-D-glucose + NAD+ + H2O <=> CDP-4-dehydro-6-deoxy-D-glucose + NADH + H+ (R03391, EC 1.17.1.1). Catalysed by CDP-4-dehydro-6-deoxyglucose reductase, E3: ascD (DENOEST_0336); CDP-4-dehydro-6-deoxyglucose reductase, E1: DENOEST_2542. Alternatively: CDP-4-dehydro-3,6-dideoxy-D-glucose + NADP+ + H2O <=> CDP-4-dehydro-6-deoxy-D-glucose + NADPH + H+ (R03392, EC 1.17.1.1). Catalysed by CDP-4-dehydro-6-deoxyglucose reductase, E3: ascD; CDP-4-dehydro-6-deoxyglucose reductase, E1: DENOEST_2542.
(4) CDP-4-dehydro-3,6-dideoxy-D-glucose <=> CDP-3,6-dideoxy-D-glucose. Reaction R04265. No gene is listed for this step.
(5) CDP-3,6-dideoxy-D-glucose <=> CDP-3,6-dideoxy-D-mannose. Reaction R04266. No gene is listed for this step.

[Methionine degradation (module M00035, partly present)]
(1) L-Methionine <=> S-Adenosyl-L-methionine. Orthophosphate + Diphosphate + S-Adenosyl-L-methionine <=> ATP + L-Methionine + H2O (R00177, EC 2.5.1.6). Catalysed by S-adenosylmethionine synthetase: metK (DENOEST_1184), metK (DENOEST_3406).
(2) S-Adenosyl-L-methionine <=> S-Adenosyl-L-homocysteine. S-Adenosyl-L-methionine + DNA cytosine <=> S-Adenosyl-L-homocysteine + 5-Methylcytosine in DNA (R04858, EC 2.1.1.37). Catalysed by DNA (cytosine-5)-methyltransferase 1: DENOEST_P0083, DENOEST_P0179, DENOEST_P0180.
(3) S-Adenosyl-L-homocysteine <=> L-Homocysteine. S-Adenosyl-L-homocysteine + H2O <=> Adenosine + L-Homocysteine (R00192, EC 3.13.2.1). Catalysed by adenosylhomocysteinase: ahcY (DENOEST_1185), ahcY (DENOEST_3410).
(4) L-Serine + L-Homocysteine <=> L-Cystathionine. Reaction R01290. No gene is listed for this step.

[C1-unit interconversion, prokaryotes (module M00140, partly present)]
(1) Tetrahydrofolate <=> 5,10-Methylenetetrahydrofolate. Reaction R00945 (glyA), as in step 1 of module M00346.
(2) 5,10-Methylenetetrahydrofolate <=> 5,10-Methenyltetrahydrofolate. 5,10-Methylenetetrahydrofolate + NADP+ <=> 5,10-Methenyltetrahydrofolate + NADPH (R01220, EC 1.5.1.5). Catalysed by methylenetetrahydrofolate dehydrogenase (NADP+) / methenyltetrahydrofolate cyclohydrolase: folD (DENOEST_1111).
(3) 5,10-Methenyltetrahydrofolate <=> 10-Formyltetrahydrofolate. 5,10-Methenyltetrahydrofolate + H2O <=> 10-Formyltetrahydrofolate + H+ (R01655, EC 3.5.4.9). Catalysed by methylenetetrahydrofolate dehydrogenase (NADP+) / methenyltetrahydrofolate cyclohydrolase: folD.
(4) 10-Formyltetrahydrofolate <=> Tetrahydrofolate. Reaction R00943. No gene is listed for this step.

[Isoleucine biosynthesis, pyruvate => 2-oxobutanoate (module M00535, partly present)]
(1) Pyruvate <=> (R)-2-Methylmalate. Reaction R07399. No gene is listed for this step.
(2) (R)-2-Methylmalate <=> 2-Methylmaleate. (R)-2-Methylmalate <=> 2-Methylmaleate + H2O (R03896, EC 4.2.1.35). Catalysed by 3-isopropylmalate/(R)-2-methylmalate dehydratase large subunit: leuC; 3-isopropylmalate/(R)-2-methylmalate dehydratase small subunit: leuD.
(3) 2-Methylmaleate <=> D-erythro-3-Methylmalate. 2-Methylmaleate + H2O <=> D-erythro-3-Methylmalate (R03898, EC 4.2.1.35). Catalysed by 3-isopropylmalate/(R)-2-methylmalate dehydratase large subunit: leuC; 3-isopropylmalate/(R)-2-methylmalate dehydratase small subunit: leuD.
(4) D-erythro-3-Methylmalate <=> 2-Oxobutanoate. 2-Oxobutanoate + CO2 + NADH + H+ <=> D-erythro-3-Methylmalate + NAD+ (R00994, EC 1.1.1.85). Catalysed by 3-isopropylmalate dehydrogenase: leuB.

[Und-P-alpha-L-Ara4N biosynthesis, UDP-Glc => UDP-L-Ara4FN => Und-P-alpha-L-Ara4N (module M00761, partly present)]
(1) UDP-glucose <=> UDP-glucuronate. Reaction R00286 (udg), as in step 1 of module M00999.
(2) UDP-glucuronate <=> UDP-L-Ara4O. Reaction R07658. No gene is listed for this step.
(3) UDP-L-Ara4O <=> UDP-L-Ara4N. Reaction R07659. No gene is listed for this step.
(4) UDP-L-Ara4N <=> UDP-L-Ara4FN. Reaction R07660. No gene is listed for this step.
(5) UDP-L-Ara4FN <=> Undecaprenyl phosphate alpha-L-Ara4FN. UDP-L-Ara4FN + di-trans,poly-cis-Undecaprenyl phosphate <=> Undecaprenyl phosphate alpha-L-Ara4FN + UDP (R07661, EC 2.4.2.53). Catalysed by undecaprenyl-phosphate 4-deoxy-4-formamido-L-arabinose transferase: yfbF (DENOEST_2063).
(6) Undecaprenyl phosphate alpha-L-Ara4FN <=> Undecaprenyl phosphate alpha-L-Ara4N. Undecaprenyl phosphate alpha-L-Ara4FN + H2O <=> Undecaprenyl phosphate alpha-L-Ara4N + Formate (R07662, EC 3.5.1.-). Catalysed by undecaprenyl phosphate-alpha-L-ara4FN deformylase: arnD (DENOEST_2066).

[Guanine ribonucleotide degradation, GMP => Urate (module M00959, partly present)]
(1) GMP <=> Guanosine. GMP + H2O <=> Guanosine + Orthophosphate (R01227, EC 3.1.3.5). Catalysed by 5'/3'-nucleotidase: surE.
(2) Guanosine <=> Guanine. Guanosine + Orthophosphate <=> Guanine + alpha-D-Ribose 1-phosphate (R02147, EC 2.4.2.1). Catalysed by purine-nucleoside/S-methyl-5'-thioadenosine phosphorylase / adenosine deaminase: yfiH; purine/pyrimidine-nucleoside phosphorylase: ppnP.
(3) Guanine <=> Xanthine. Reaction R01676. No gene is listed for this step.
(4) Xanthine <=> Urate. Reaction R02103 (DENOEST_1223), as in step 7 of module M00958.

[Thiamine salvage pathway, HMP/HET => TMP (module M00899, partly present)]
(1) 5-(2-Hydroxyethyl)-4-methylthiazole <=> 4-Methyl-5-(2-phosphooxyethyl)thiazole. Reaction R04448. No gene is listed for this step.
(2) New starting compound: 4-Amino-5-hydroxymethyl-2-methylpyrimidine <=> 4-Amino-2-methyl-5-(phosphooxymethyl)pyrimidine. ATP + 4-Amino-5-hydroxymethyl-2-methylpyrimidine <=> ADP + 4-Amino-2-methyl-5-(phosphooxymethyl)pyrimidine (R03471, EC 2.7.1.49). Catalysed by hydroxymethylpyrimidine/phosphomethylpyrimidine kinase: DENOEST_0506.
(3) 4-Amino-2-methyl-5-(phosphooxymethyl)pyrimidine <=> 4-Amino-5-hydroxymethyl-2-methylpyrimidine diphosphate. Reaction R04509 (DENOEST_0506), as in step 7 of module M00127.
(4) 4-Amino-5-hydroxymethyl-2-methylpyrimidine diphosphate + 4-Methyl-5-(2-phosphooxyethyl)thiazole <=> Thiamin monophosphate. 4-Amino-5-hydroxymethyl-2-methylpyrimidine diphosphate + 4-Methyl-5-(2-phosphooxyethyl)thiazole <=> Diphosphate + Thiamin monophosphate (R03223, EC 2.5.1.3). Catalysed by thiamine-phosphate pyrophosphorylase: thiE.

[C10-C20 isoprenoid biosynthesis, bacteria (module M00364, partly present)]
(1) Dimethylallyl diphosphate + Isopentenyl diphosphate <=> Geranyl diphosphate. Dimethylallyl diphosphate + Isopentenyl diphosphate <=> Diphosphate + Geranyl diphosphate (R01658, EC 2.5.1.1). Catalysed by farnesyl diphosphate synthase: ispA (DENOEST_0972).
(2) Geranyl diphosphate + Isopentenyl diphosphate <=> trans,trans-Farnesyl diphosphate. Geranyl diphosphate + Isopentenyl diphosphate <=> Diphosphate + trans,trans-Farnesyl diphosphate (R02003, EC 2.5.1.10). Catalysed by farnesyl diphosphate synthase: ispA.
(3) trans,trans-Farnesyl diphosphate + Isopentenyl diphosphate <=> Geranylgeranyl diphosphate. Reaction R02061. No gene is listed for this step.

[Polyamine biosynthesis, arginine => agmatine => putrescine => spermidine (module M00133, partly present)]
(1) L-Arginine <=> Agmatine. L-Arginine <=> Agmatine + CO2 (R00566, EC 4.1.1.19). Catalysed by arginine decarboxylase: DENOEST_3587.
(2) Agmatine <=> Putrescine. Reaction R01157. No gene is listed for this step.
(3) New starting compound: S-Adenosyl-L-methionine <=> S-Adenosylmethioninamine. Reaction R00178. No gene is listed for this step.
(4) S-Adenosylmethioninamine + Putrescine <=> Spermidine. S-Adenosylmethioninamine + Putrescine <=> 5'-Methylthioadenosine + Spermidine (R01920, EC 2.5.1.16). Catalysed by spermidine synthase: DENOEST_0939, DENOEST_1473.

[Glycogen degradation, glycogen => glucose-6P (module M00855, partly present)]
(1) Starch <=> D-Glucose 1-phosphate. Starch + Orthophosphate <=> Amylose + D-Glucose 1-phosphate (R02111, EC 2.4.1.1). Catalysed by glycogen phosphorylase: glgP (DENOEST_0286), DENOEST_3581; 4-alpha-glucanotransferase: DENOEST_3580.
(2) D-Glucose 1-phosphate <=> D-Glucose 6-phosphate (R08639, EC 5.4.2.2). Catalysed by phosphomannomutase / phosphoglucomutase: pgm.

[GDP-DDmanHep biosynthesis, sedoheptulose-7P => GDP-DDmanHep (module M01028, partly present)]
(1) Sedoheptulose 7-phosphate <=> D-glycero-alpha-D-manno-Heptose 7-phosphate (R09769, EC 5.3.1.28). Catalysed by D-sedoheptulose 7-phosphate isomerase: yraO.
(2) D-glycero-alpha-D-manno-Heptose 7-phosphate <=> D-glycero-alpha-D-manno-Heptose 1,7-bisphosphate. Reaction R09770. No gene is listed for this step.
(3) D-glycero-alpha-D-manno-Heptose 1,7-bisphosphate <=> D-glycero-alpha-D-manno-Heptose 1-phosphate. D-glycero-alpha-D-manno-Heptose 1,7-bisphosphate + H2O <=> D-glycero-alpha-D-manno-Heptose 1-phosphate + Orthophosphate (R09771, EC 3.1.3.83). Catalysed by D-glycero-D-manno-heptose 1,7-bisphosphate phosphatase: DENOEST_0238.
(4) D-glycero-alpha-D-manno-Heptose 1-phosphate <=> GDP-D-glycero-alpha-D-manno-heptose. Reaction R09772. No gene is listed for this step.

[UDP-GalNAcA biosynthesis, UDP-GlcNAc => UDP-GalNAcA (module M01036, partly present)]
(1) UDP-N-acetyl-alpha-D-glucosamine <=> UDP-N-acetyl-2-amino-2-deoxy-D-glucuronate. UDP-N-acetyl-alpha-D-glucosamine + 2 NAD+ + H2O <=> UDP-N-acetyl-2-amino-2-deoxy-D-glucuronate + 2 NADH + 2 H+ (R00421, EC 1.1.1.136). Catalysed by UDP-N-acetyl-D-glucosamine/UDP-N-acetyl-D-galactosamine dehydrogenase: capL (DENOEST_1427).
(2) UDP-N-acetyl-2-amino-2-deoxy-D-glucuronate <=> UDP-N-acetyl-D-galactosaminuronic acid. Reaction R08706. No gene is listed for this step.
(3) From the substrate of step 1: UDP-N-acetyl-alpha-D-glucosamine <=> UDP-N-acetyl-D-galactosamine. Reaction R00418. No gene is listed for this step.
(4) UDP-N-acetyl-D-galactosamine <=> UDP-N-acetyl-D-galactosaminuronic acid. UDP-N-acetyl-D-galactosamine + 2 NAD+ + H2O <=> UDP-N-acetyl-D-galactosaminuronic acid + 2 NADH + 2 H+ (R06894, EC 1.1.1.-). Catalysed by UDP-N-acetyl-D-glucosamine/UDP-N-acetyl-D-galactosamine dehydrogenase: capL.

[Dimethylsulfoniopropionate (DMSP) degradation, demethylation pathway, DMSP => methanethiol (module M00990, partly present)]
(1) S,S-Dimethyl-beta-propiothetin <=> 3-(Methylthio)propanoate. Reaction R10333. No gene is listed for this step.
(2) 3-(Methylthio)propanoate <=> 3-(Methylthio)propanoyl-CoA. Reaction R10820. No gene is listed for this step.
(3) 3-(Methylthio)propanoyl-CoA <=> 3-(Methylthio)acryloyl-CoA. 3-(Methylthio)propanoyl-CoA + Acceptor <=> 3-(Methylthio)acryloyl-CoA + Reduced acceptor (R11130, EC 1.3.99.41). Catalysed by 3-(methylsulfanyl)propanoyl-CoA dehydrogenase: dmdC (DENOEST_2397), dmdC (DENOEST_3245).
(4) 3-(Methylthio)acryloyl-CoA <=> Methanethiol + Acetaldehyde. 3-(Methylthio)acryloyl-CoA + 2 H2O <=> Acetaldehyde + Methanethiol + CoA + CO2 (R10936, EC 4.2.1.155). Catalysed by (methylthio)acryloyl-CoA hydratase: dmdD (DENOEST_0611).

[Further reactions]
  (25R)-3alpha,7alpha,12alpha-Trihydroxy-5beta-cholestan-26-oyl-CoA <=> (25S)-3alpha,7alpha,12alpha-Trihydroxy-5beta-cholestan-26-oyl-CoA (R08734, EC 5.1.99.4). Catalysed by alpha-methylacyl-CoA racemase: DENOEST_1058, DENOEST_2576, DENOEST_2965.
  (25R)-3alpha,7alpha-Dihydroxy-5beta-cholestanoyl-CoA <=> (25S)-3alpha,7alpha-Dihydroxy-5beta-cholestanoyl-CoA (R08739, EC 5.1.99.4). Catalysed by alpha-methylacyl-CoA racemase: DENOEST_1058, DENOEST_2576, DENOEST_2965.
  3-Oxopropanoate <=> 3-Hydroxypropanoate. 3-Hydroxypropanoate + NADP+ <=> 3-Oxopropanoate + NADPH + H+ (R09289, EC 1.1.1.-). Catalysed by 3-hydroxypropanoate dehydrogenase: DENOEST_0403.
  3-Hydroxypropionyl-CoA <=> Propenoyl-CoA. 3-Hydroxypropionyl-CoA <=> Propenoyl-CoA + H2O (R03045, EC 4.2.1.17). Catalysed by 3-hydroxyacyl-CoA dehydrogenase / enoyl-CoA hydratase / 3-hydroxybutyryl-CoA epimerase: DENOEST_1053, fadJ, DENOEST_3800.
  Propenoyl-CoA <=> Propanoyl-CoA. Propanoyl-CoA + NADP+ <=> Propenoyl-CoA + NADPH + H+ (R00919, EC 1.3.1.84, 1.3.1.-). Catalysed by acryloyl-coenzyme A reductase: DENOEST_2465; acrylyl-CoA reductase (NADPH): yhfP (DENOEST_2528).
  3-Oxo-OPC8-CoA <=> OPC6-CoA. OPC6-CoA + Acetyl-CoA <=> CoA + 3-Oxo-OPC8-CoA (R07891, EC 2.3.1.16). Catalysed by acetyl-CoA acyltransferase: fadA.
  3-Oxo-OPC6-CoA <=> OPC4-CoA. OPC4-CoA + Acetyl-CoA <=> CoA + 3-Oxo-OPC6-CoA (R07895, EC 2.3.1.16). Catalysed by acetyl-CoA acyltransferase: fadA.
  3-Oxo-OPC4-CoA <=> (+)-7-Isojasmonic acid CoA. (+)-7-Isojasmonic acid CoA + Acetyl-CoA <=> CoA + 3-Oxo-OPC4-CoA (R07899, EC 2.3.1.16). Catalysed by acetyl-CoA acyltransferase: fadA.
  2-Oxoglutarate <=> L-Glutamate. L-Glutamate + NADP+ + H2O <=> 2-Oxoglutarate + Ammonia + NADPH + H+ (R00248, EC 1.4.1.13, 1.4.1.3). Catalysed by glutamate dehydrogenase (NAD(P)+): gdhA (DENOEST_1505); glutamate synthase (NADPH) large chain: gltB (DENOEST_2622); glutamate synthase (NADPH) small chain: gltD (DENOEST_2621).
  5'-Methylthioadenosine <=> S-Methyl-5-thio-D-ribose 1-phosphate. 5'-Methylthioadenosine + Orthophosphate <=> Adenine + S-Methyl-5-thio-D-ribose 1-phosphate (R01402, EC 2.4.2.28). Catalysed by purine-nucleoside/S-methyl-5'-thioadenosine phosphorylase / adenosine deaminase: yfiH.
  S-Methyl-5-thio-D-ribose 1-phosphate <=> S-Methyl-5-thio-D-ribulose 1-phosphate (R04420, EC 5.3.1.23). Catalysed by methylthioribose-1-phosphate isomerase: mtnA (DENOEST_3074).
  4-Methylthio-2-oxobutanoic acid <=> L-Methionine. 4-Methylthio-2-oxobutanoic acid + L-Glutamate <=> L-Methionine + 2-Oxoglutarate (R07396, EC 2.6.1.57). Catalysed by aromatic-amino-acid transaminase: tyrB.
  Sirohydrochlorin <=> Cobalt-sirohydrochlorin. Sirohydrochlorin + Cobalt ion <=> Cobalt-sirohydrochlorin + 2 H+ (R05807, EC 4.99.1.3). Catalysed by sirohydrochlorin cobaltochelatase: DENOEST_0853.
  Cobyrinate <=> Cob(II)yrinate a,c diamide. Cobyrinate + 2 L-Glutamine + 2 ATP + 2 H2O <=> Cob(II)yrinate a,c diamide + 2 L-Glutamate + 2 ADP + 2 Orthophosphate (R05815, EC 6.3.5.11). Catalysed by cobyrinic acid a,c-diamide synthase: cobB (DENOEST_1191), cobB (DENOEST_2512).
  Geranylgeranyl diphosphate <=> Prephytoene diphosphate. 2 Geranylgeranyl diphosphate <=> Diphosphate + Prephytoene diphosphate (R02065, EC 2.5.1.32). Catalysed by 15-cis-phytoene synthase: DENOEST_1302.
  Prephytoene diphosphate <=> 15-cis-Phytoene. Prephytoene diphosphate <=> Diphosphate + 15-cis-Phytoene (R04218, EC 2.5.1.32). Catalysed by 15-cis-phytoene synthase: DENOEST_1302.
  trans-Anhydromevalonate 5-phosphate <=> Isopentenyl phosphate. trans-Anhydromevalonate 5-phosphate <=> Isopentenyl phosphate + CO2 (R12895, EC 4.1.1.126). Catalysed by flavin prenyltransferase: ubiX.
  5-Oxopentanoate <=> Glutarate. 5-Oxopentanoate + NAD+ + H2O <=> Glutarate + NADH + H+ (R02401, EC 1.2.1.20). Catalysed by succinate-semialdehyde dehydrogenase / glutarate-semialdehyde dehydrogenase: gabD (DENOEST_1088).
  Glutarate <=> Glutaryl-CoA. Glutarate + Succinyl-CoA <=> Glutaryl-CoA + Succinate (R13035, EC 2.8.3.-). Catalysed by glutaryl-CoA transferase: DENOEST_1089.
  Glutaryl-CoA <=> Crotonoyl-CoA. Glutaryl-CoA + Electron-transferring flavoprotein <=> Crotonoyl-CoA + Reduced electron-transferring flavoprotein + CO2 (R02488, EC 1.3.8.6). Catalysed by glutaryl-CoA dehydrogenase: gcdH (DENOEST_1277).
  L-2-Aminoadipate 6-semialdehyde <=> L-2-Aminoadipate (R13037). Catalysed by L-aminoadipate-semialdehyde dehydrogenase: DENOEST_0464.
  Hydrogenobyrinate <=> Hydrogenobyrinate a,c diamide. Hydrogenobyrinate + 2 L-Glutamine + 2 ATP + 2 H2O <=> Hydrogenobyrinate a,c diamide + 2 Orthophosphate + 2 L-Glutamate + 2 ADP (R05224, EC 6.3.5.9). Catalysed by cobyrinic acid a,c-diamide synthase: cobB.
  alpha-D-Glucose 6-phosphate <=> beta-D-Glucose 6-phosphate (R02739, EC 5.3.1.9). Catalysed by glucose-6-phosphate isomerase: pgi.
  2-Phosphoglycolate <=> Glycolate. 2-Phosphoglycolate + H2O <=> Glycolate + Orthophosphate (R01334, EC 3.1.3.18). Catalysed by phosphoglycolate phosphatase: DENOEST_0615, DENOEST_2222.
  Glyoxylate + L-Glutamate <=> 2-Oxoglutarate + Glycine. Glycine + 2-Oxoglutarate <=> Glyoxylate + L-Glutamate (R00372, EC 2.6.1.44). Catalysed by alanine-glyoxylate transaminase / serine-glyoxylate transaminase / serine-pyruvate transaminase: DENOEST_3782.
  Glyoxylate <=> Glycine. L-Alanine + Glyoxylate <=> Pyruvate + Glycine (R00369, EC 2.6.1.44). Catalysed by alanine-glyoxylate transaminase / serine-glyoxylate transaminase / serine-pyruvate transaminase: DENOEST_3782.
  Uridine <=> alpha-D-Ribose 1-phosphate. Uridine + Orthophosphate <=> Uracil + alpha-D-Ribose 1-phosphate (R01876, EC 2.4.2.2). Catalysed by purine/pyrimidine-nucleoside phosphorylase: ppnP.
  D-Ribulose 1-phosphate <=> Glycerone phosphate. D-Ribulose 1-phosphate <=> Glycerone phosphate + Glycolaldehyde (R12696, EC 4.1.2.17). Catalysed by L-fuculose-phosphate aldolase: ald (DENOEST_3073).
  1,4-Dihydroxy-2-naphthoate + all-trans-Polyprenyl diphosphate <=> Demethylmenaquinol. all-trans-Polyprenyl diphosphate + 1,4-Dihydroxy-2-naphthoate <=> Demethylmenaquinol + Diphosphate + CO2 (R10757, EC 2.5.1.74). Catalysed by 1,4-dihydroxy-2-naphthoate polyprenyltransferase: DENOEST_3419.
  Demethylmenaquinol <=> Menaquinol. Demethylmenaquinol + S-Adenosyl-L-methionine <=> Menaquinol + S-Adenosyl-L-homocysteine (R09736, EC 2.1.1.163). Catalysed by demethylmenaquinone methyltransferase / 2-methoxy-6-polyprenyl-1,4-benzoquinol methylase: ubiE.
  Xylitol <=> D-Xylulose. Xylitol + NAD+ <=> D-Xylulose + NADH + H+ (R01896, EC 1.1.1.14). Catalysed by L-iditol 2-dehydrogenase: DENOEST_3453.
  trans-Cinnamate <=> cis-3-(3-Carboxyethenyl)-3,5-cyclohexadiene-1,2-diol. trans-Cinnamate + Oxygen + NADH + H+ <=> cis-3-(3-Carboxyethenyl)-3,5-cyclohexadiene-1,2-diol + NAD+ (R06783, EC 1.14.12.19). Catalysed by 3-phenylpropionate/trans-cinnamate dioxygenase ferredoxin component: DENOEST_3808.
  4-Methylbenzyl alcohol <=> p-Tolualdehyde. 4-Methylbenzyl alcohol + NAD+ <=> p-Tolualdehyde + NADH + H+ (R05282, EC 1.1.1.90). Catalysed by aryl-alcohol dehydrogenase: xylB (DENOEST_1231).
  2-Methylbenzyl alcohol <=> 2-Methylbenzaldehyde. 2-Methylbenzyl alcohol + NAD+ <=> 2-Methylbenzaldehyde + NADH + H+ (R05348, EC 1.1.1.90). Catalysed by aryl-alcohol dehydrogenase: xylB.
  3-Methylbenzyl alcohol <=> 3-Methylbenzaldehyde. 3-Methylbenzyl alcohol + NAD+ <=> 3-Methylbenzaldehyde + NADH + H+ (R05347, EC 1.1.1.90). Catalysed by aryl-alcohol dehydrogenase: xylB.
  2-(1,2-Epoxy-1,2-dihydrophenyl)acetyl-CoA <=> 2-Oxepin-2(3H)-ylideneacetyl-CoA (R09837, EC 5.3.3.18). Catalysed by 2-(1,2-epoxy-1,2-dihydrophenyl)acetyl-CoA isomerase: DENOEST_2645, DENOEST_2958, DENOEST_3666.
  3-Oxo-5,6-dehydrosuberyl-CoA <=> 5-Carboxy-2-pentenoyl-CoA. 3-Oxo-5,6-dehydrosuberyl-CoA + CoA <=> 5-Carboxy-2-pentenoyl-CoA + Acetyl-CoA (R09839, EC 2.3.1.223). Catalysed by 2-(1,2-epoxy-1,2-dihydrophenyl)acetyl-CoA isomerase: DENOEST_2645, DENOEST_2958, DENOEST_3666.
  5-Carboxy-2-pentenoyl-CoA <=> (3S)-3-Hydroxyadipyl-CoA. 5-Carboxy-2-pentenoyl-CoA + H2O <=> (3S)-3-Hydroxyadipyl-CoA (R06942, EC 4.2.1.17). Catalysed by 3-hydroxyacyl-CoA dehydrogenase / enoyl-CoA hydratase / 3-hydroxybutyryl-CoA epimerase: DENOEST_1053, fadJ, DENOEST_3800.
  (3S)-3-Hydroxyadipyl-CoA <=> 3-Oxoadipyl-CoA. (3S)-3-Hydroxyadipyl-CoA + NAD+ <=> 3-Oxoadipyl-CoA + NADH + H+ (R06941, EC 1.1.1.157, 1.1.1.35). Catalysed by 3-hydroxybutyryl-CoA dehydrogenase: hbd (DENOEST_3159); 3-hydroxyacyl-CoA dehydrogenase / enoyl-CoA hydratase / 3-hydroxybutyryl-CoA epimerase: DENOEST_1053, fadJ, DENOEST_3800.
  3-Oxoadipyl-CoA <=> Succinyl-CoA. Succinyl-CoA + Acetyl-CoA <=> CoA + 3-Oxoadipyl-CoA (R00829, EC 2.3.1.16). Catalysed by acetyl-CoA acyltransferase: fadA.
  3,4-Dihydroxy-L-phenylalanine <=> 4,5-seco-Dopa. 3,4-Dihydroxy-L-phenylalanine + Oxygen <=> 4,5-seco-Dopa (R08836, EC 1.13.11.-). Catalysed by 4,5-DOPA dioxygenase extradiol: ygiD (DENOEST_0402).
  Coproporphyrin III <=> Fe-coproporphyrin III. Fe-coproporphyrin III + 2 H+ <=> Coproporphyrin III + Fe2+ (R11329, EC 4.99.1.9). Catalysed by protoporphyrin/coproporphyrin ferrochelatase: hemH.
  Pyruvate <=> L-Alanine. L-Alanine + 2-Oxoglutarate <=> Pyruvate + L-Glutamate (R00258, EC 2.6.1.2). Catalysed by alanine-synthesizing transaminase: yfbQ (DENOEST_2058).
  5,10-Methylenetetrahydromethanopterin <=> 5-Methyl-5,6,7,8-tetrahydromethanopterin. 5,10-Methylenetetrahydromethanopterin + Reduced coenzyme F420 <=> 5-Methyl-5,6,7,8-tetrahydromethanopterin + Coenzyme F420 (R04464, EC 1.5.98.2). Catalysed by 5,10-methylenetetrahydromethanopterin reductase: DENOEST_1262.
  N-Acetyl-L-citrulline <=> L-Citrulline. N-Acetyl-L-citrulline + H2O <=> Acetate + L-Citrulline (R09107, EC 3.5.1.16). Catalysed by acetylornithine deacetylase: DENOEST_1264.
  Anthraniloyl-CoA <=> 2-Methylquinolin-4-ol. Anthraniloyl-CoA + 2 Malonyl-CoA <=> 2-Methylquinolin-4-ol + 3 CO2 + 3 CoA (R12049, EC 2.3.1.-). Catalysed by acyl carrier protein: acpP (DENOEST_2212).
  Indoleglycerol phosphate <=> Indole. Indoleglycerol phosphate <=> Indole + D-Glyceraldehyde 3-phosphate (R02340, EC 4.2.1.20). Catalysed by tryptophan synthase alpha chain: trpA; tryptophan synthase beta chain: trpB; tryptophan synthase beta chain: trpB.
  Acetate <=> Acetyl-CoA. ATP + Acetate + CoA <=> AMP + Diphosphate + Acetyl-CoA (R00235, EC 6.2.1.1). Catalysed by acetyl-CoA synthetase: acs (DENOEST_1472).
  5,10-Methylenetetrahydrofolate <=> 5-Methyltetrahydrofolate. 5-Methyltetrahydrofolate + NAD+ <=> 5,10-Methylenetetrahydrofolate + NADH + H+ (R07168, EC 1.5.1.54). Catalysed by methylenetetrahydrofolate reductase (NADH): metF (DENOEST_1187), metF (DENOEST_3412).
  Thiamin monophosphate <=> Thiamine. Thiamin monophosphate + H2O <=> Thiamine + Orthophosphate (R02135, EC 3.1.3.100). Catalysed by ribosome biogenesis GTPase / thiamine phosphate phosphatase: rsgA (DENOEST_0724).
  Maleamate <=> Maleic acid. Maleic acid + Ammonia <=> Maleamate + H2O (R03540, EC 3.5.1.107). Catalysed by maleamate amidohydrolase: DENOEST_2379, DENOEST_2426.
  L-Threonine <=> 2-Oxobutanoate. L-Threonine <=> 2-Oxobutanoate + Ammonia (R00996, EC 4.3.1.19). Catalysed by threonine dehydratase: ilvA (DENOEST_0220).
  7,8-Dihydroneopterin 3'-triphosphate <=> 6-Pyruvoyltetrahydropterin. 7,8-Dihydroneopterin 3'-triphosphate <=> 6-Pyruvoyltetrahydropterin + Triphosphate (R04286, EC 4.2.3.12). Catalysed by 6-pyruvoyltetrahydropterin/6-carboxytetrahydropterin synthase: DENOEST_1479.
  (2R)-3-Sulfolactate <=> 3-Sulfopyruvate. (2R)-3-Sulfolactate + NAD+ <=> 3-Sulfopyruvate + NADH + H+ (R07136, EC 1.1.1.37). Catalysed by malate dehydrogenase: mdh.
  Propanoyl-CoA <=> Propenoyl-CoA. Electron-transferring flavoprotein + Propanoyl-CoA <=> Reduced electron-transferring flavoprotein + Propenoyl-CoA (R04432, EC 1.3.8.1). Catalysed by butyryl-CoA dehydrogenase: mmgC.
  O-Phospho-L-homoserine <=> L-Threonine. O-Phospho-L-homoserine + H2O <=> L-Threonine + Orthophosphate (R01466, EC 4.2.3.1). Catalysed by threonine synthase: thrC (DENOEST_1391).
  2-Hydroxycyclohexane-1-carbonyl-CoA <=> 2-Oxocyclohexane-1-carbonyl-CoA. 2-Hydroxycyclohexane-1-carbonyl-CoA + NAD+ <=> 2-Oxocyclohexane-1-carbonyl-CoA + NADH + H+ (R05582, EC 1.1.1.-). Catalysed by 2-hydroxycyclohexanecarboxyl-CoA dehydrogenase: DENOEST_1589, DENOEST_2240, DENOEST_2556, DENOEST_2730.
  Methylamine <=> 2-(Methylthio)ethanesulfonate. Methylamine + Coenzyme M <=> Ammonia + 2-(Methylthio)ethanesulfonate (R09998, EC 2.1.1.248). Catalysed by methylamine---corrinoid protein Co-methyltransferase: DENOEST_1155, DENOEST_1170.
  Dimethylamine <=> 2-(Methylthio)ethanesulfonate. Dimethylamine + Coenzyme M <=> 2-(Methylthio)ethanesulfonate + Methylamine (R09999, EC 2.1.1.247, 2.1.1.249). Catalysed by dimethylamine corrinoid protein: DENOEST_1156, DENOEST_1169.
  L-Serine <=> Pyruvate. L-Serine <=> Pyruvate + Ammonia (R00220, EC 4.3.1.19). Catalysed by threonine dehydratase: ilvA.
  8-Amino-7-(carboxyamino)nonanoate <=> Dethiobiotin. 8-Amino-7-(carboxyamino)nonanoate + ATP <=> Dethiobiotin + ADP + Orthophosphate (R12934, EC 6.3.3.3). Catalysed by dethiobiotin synthetase: bioD.
  L-Glutamate + L-Cysteine <=> gamma-L-Glutamyl-L-cysteine. ATP + L-Glutamate + L-Cysteine <=> ADP + Orthophosphate + gamma-L-Glutamyl-L-cysteine (R00894, EC 6.3.2.2). Catalysed by glutamate---cysteine ligase: gshA (DENOEST_0117); glutamate---cysteine ligase / carboxylate-amine ligase: DENOEST_0831.
  1D-myo-Inositol 3-phosphate <=> myo-Inositol. 1D-myo-Inositol 3-phosphate + H2O <=> myo-Inositol + Orthophosphate (R01187, EC 3.1.3.25). Catalysed by myo-inositol-1(or 4)-monophosphatase: suhB (DENOEST_1346).
  N-Acetylputrescine <=> N4-Acetylaminobutanal. N-Acetylputrescine + H2O + Oxygen <=> N4-Acetylaminobutanal + Ammonia + Hydrogen peroxide (R04025, EC 1.4.3.4). Catalysed by monoamine oxidase: DENOEST_2406.
  UDP-alpha-D-galactose <=> UDP-glucose. UDP-glucose <=> UDP-alpha-D-galactose (R00291, EC 5.1.3.2). Catalysed by UDP-glucose 4-epimerase: galE (DENOEST_1428).
  2-Oxo-2,3-dihydrofuran-5-acetate <=> 3-Oxoadipate. 2-Oxo-2,3-dihydrofuran-5-acetate + H2O <=> 3-Oxoadipate (R02991, EC 3.1.1.24). Catalysed by 3-oxoadipate enol-lactonase: pcaD (DENOEST_3600), DENOEST_3602.
  1-Acyl-sn-glycerol 3-phosphate <=> Phosphatidate. Phosphatidate + CoA <=> 1-Acyl-sn-glycerol 3-phosphate + Acyl-CoA (R02241, EC 2.3.1.51). Catalysed by 1-acyl-sn-glycerol-3-phosphate acyltransferase: DENOEST_0237, DENOEST_3510.
  Succinate semialdehyde <=> Succinate. Succinate semialdehyde + NAD+ + H2O <=> Succinate + NADH + H+ (R00713, EC 1.2.1.16). Catalysed by succinate-semialdehyde dehydrogenase / glutarate-semialdehyde dehydrogenase: gabD.
  Succinate semialdehyde <=> Succinate. Succinate semialdehyde + NADP+ + H2O <=> Succinate + NADPH + H+ (R00714, EC 1.2.1.16, 1.2.1.79). Catalysed by succinate-semialdehyde dehydrogenase / glutarate-semialdehyde dehydrogenase: gabD.
  Prephenate <=> L-Arogenate. Oxaloacetate + L-Arogenate <=> L-Aspartate + Prephenate (R01731, EC 2.6.1.57). Catalysed by aromatic-amino-acid transaminase: tyrB.
  alpha-D-Glucose 6-phosphate <=> D-Glucose 1-phosphate. D-Glucose 1-phosphate <=> alpha-D-Glucose 6-phosphate (R00959, EC 5.4.2.2). Catalysed by phosphomannomutase / phosphoglucomutase: pgm.
  Benzyl alcohol <=> Benzaldehyde. Benzyl alcohol + NAD+ <=> Benzaldehyde + NADH + H+ (R01763, EC 1.1.1.90). Catalysed by aryl-alcohol dehydrogenase: xylB.
  Siroheme <=> 12,18-Didecarboxysiroheme. Siroheme <=> 12,18-Didecarboxysiroheme + 2 CO2 (R12000, EC 4.1.1.111). Catalysed by siroheme decarboxylase: nirH (DENOEST_2948), nirG (DENOEST_2949), nirD (DENOEST_2950).
  L-Arogenate <=> L-Phenylalanine. L-Arogenate <=> L-Phenylalanine + H2O + CO2 (R00691, EC 4.2.1.51). Catalysed by chorismate mutase / prephenate dehydratase: pheA.
  Nitrate <=> Nitrite. Nitrate + Hydroquinone <=> Nitrite + Quinone + H2O (R09497, EC 1.7.5.1). Catalysed by nitrate reductase / nitrite oxidoreductase, alpha subunit: narG; nitrate reductase / nitrite oxidoreductase, beta subunit: narY, clrB; nitrate reductase gamma subunit: narV.
  Hexadecanoic acid <=> Palmitoyl-CoA. ATP + Hexadecanoic acid + CoA <=> AMP + Palmitoyl-CoA + Diphosphate (R01280, EC 6.2.1.3). Catalysed by long-chain-fatty-acid---CoA ligase: fadD (DENOEST_0733), DENOEST_1389.
  Ubiquinone + NADH + H+ => Ubiquinol + NAD+. Ubiquinone + NADH + H+ + 4 H+ <=> Ubiquinol + NAD+ + 4 H+ (R11945, EC 7.1.1.2). Catalysed by NADH-quinone oxidoreductase subunit A: nuoA (DENOEST_0949); NADH-quinone oxidoreductase subunit B: nuoB (DENOEST_0950); NADH-quinone oxidoreductase subunit C: nuoC (DENOEST_0951); NADH-quinone oxidoreductase subunit D: nuoD (DENOEST_0952); NADH-quinone oxidoreductase subunit E: nqo (DENOEST_0953); NADH-quinone oxidoreductase subunit F: nuoF (DENOEST_0954); NADH-quinone oxidoreductase subunit G: DENOEST_0955; NADH-quinone oxidoreductase subunit H: nuoH (DENOEST_0956); NADH-quinone oxidoreductase subunit I: nuoI (DENOEST_0957); NADH-quinone oxidoreductase subunit J: nuoJ (DENOEST_0958); NADH-quinone oxidoreductase subunit K: nuoK (DENOEST_0959); NADH-quinone oxidoreductase subunit L: nuoL (DENOEST_0960); NADH-quinone oxidoreductase subunit M: nuoM (DENOEST_0961); NADH-quinone oxidoreductase subunit N: nuoN (DENOEST_0962).
  D-Ribose 5-phosphate <=> 5-Phospho-alpha-D-ribose 1-diphosphate. ATP + D-Ribose 5-phosphate <=> AMP + 5-Phospho-alpha-D-ribose 1-diphosphate (R01049, EC 2.7.6.1). Catalysed by ribose-phosphate pyrophosphokinase: prs (DENOEST_3634).
  2-Oxoadipate <=> Glutaryl-CoA. 2-Oxoadipate + CoA + NAD+ <=> Glutaryl-CoA + CO2 + NADH + H+ (R01933, EC 1.2.1.-). Catalysed by dihydrolipoyl dehydrogenase: lpd, odhL; 2-oxoglutarate dehydrogenase E2 component (dihydrolipoamide succinyltransferase): sucB.
  Malonyl-[acyl-carrier protein] + Hexadecanoyl-[acp] <=> 3-Oxostearoyl-[acp]. Hexadecanoyl-[acp] + Malonyl-[acyl-carrier protein] <=> 3-Oxostearoyl-[acp] + Acyl-carrier protein + CO2 (R07762, EC 2.3.1.179). Catalysed by 3-oxoacyl-[acyl-carrier-protein] synthase II: fabF.
  3-Oxostearoyl-[acp] <=> (3R)-3-Hydroxyoctadecanoyl-[acyl-carrier protein]. 3-Oxostearoyl-[acp] + NADPH + H+ <=> (3R)-3-Hydroxyoctadecanoyl-[acyl-carrier protein] + NADP+ (R07763, EC 1.1.1.100). Catalysed by 3-oxoacyl-[acyl-carrier protein] reductase: fabG, DENOEST_2279, DENOEST_2933, DENOEST_3037, DENOEST_3049, DENOEST_3898.
  (3R)-3-Hydroxyoctadecanoyl-[acyl-carrier protein] <=> (2E)-Octadecenoyl-[acp]. (3R)-3-Hydroxyoctadecanoyl-[acyl-carrier protein] <=> (2E)-Octadecenoyl-[acp] + H2O (R07764, EC 2.3.1.-, 4.2.1.-). Catalysed by 3-hydroxyacyl-[acyl-carrier-protein] dehydratase: fabZ.
  (2E)-Octadecenoyl-[acp] <=> Octadecanoyl-[acyl-carrier protein]. (2E)-Octadecenoyl-[acp] + NADH + H+ <=> Octadecanoyl-[acyl-carrier protein] + NAD+ (R07765, EC 1.3.1.9). Catalysed by enoyl-[acyl-carrier protein] reductase I: fabI.
